# Cardiolipin Biosynthesis CL(i-14:0/i-15:0/i-20:0/22:0) (PW539052)

Organism: Mus musculus
Category: Metabolic
Propagated by homology from PW450501

## Summary
Cardiolipin (CL) is an important component of the inner mitochondrial membrane where it constitutes about 20% of the total lipid composition. It is essential for the optimal function of numerous enzymes that are involved in mitochondrial energy metabolism (Wikipedia). Cardiolipin biosynthesis occurs mainly in the mitochondria, but there also exists an alternative synthesis route for CDP-diacylglycerol that takes place in the endoplasmic reticulum. This second route may supplement this pathway. All membrane-localized enzymes are coloured dark green in the image. First, dihydroxyacetone phosphate (or glycerone phosphate) from glycolysis is used by the cytosolic enzyme glycerol-3-phosphate dehydrogenase [NAD(+)] to synthesize sn-glycerol 3-phosphate. Second, the mitochondrial outer membrane enzyme glycerol-3-phosphate acyltransferase esterifies an acyl-group to the sn-1 position of sn-glycerol 3-phosphate to form 1-acyl-sn-glycerol 3-phosphate (lysophosphatidic acid or LPA). Third, the enzyme 1-acyl-sn-glycerol-3-phosphate acyltransferase converts LPA into phosphatidic acid (PA or 1,2-diacyl-sn-glycerol 3-phosphate) by esterifying an acyl-group to the sn-2 position of the glycerol backbone. PA is then transferred to the inner mitochondrial membrane to continue cardiolipin synthesis. Fourth, magnesium-dependent phosphatidate cytidylyltransferase catalyzes the conversion of PA into CDP-diacylglycerol. Fifth, CDP-diacylglycerol--glycerol-3-phosphate 3-phosphatidyltransferase synthesizes phosphatidylglycerophosphate (PGP). Sixth, phosphatidylglycerophosphatase and protein-tyrosine phosphatase dephosphorylates PGP to form phosphatidylglycerol (PG). Last, cardiolipin synthase catalyzes the synthesis of cardiolipin by transferring a phosphatidyl group from a second CDP-diacylglycerol to PG. It requires a divalent metal cation cofactor.

## Reactions among these elements
1. Dihydroxyacetone phosphate + NADH => Glycerol 3-phosphate + NAD; catalysed by Glycerol-3-phosphate dehydrogenase [NAD(+)], cytoplasmic (Gpd1)
2. Isotetradecanoyl-CoA + Glycerol 3-phosphate => Coenzyme A + LysoPA(i-14:0/0:0); catalysed by Glycerol-3-phosphate acyltransferase
3. LysoPA(i-14:0/0:0) + Isopentadecanoyl-CoA => PA(i-14:0/i-15:0) + Coenzyme A; catalysed by 1-Acyl-sn-glycerol-3-phosphate acyltransferase epsilon
4. Cytidine triphosphate + PA(i-14:0/i-15:0) => Pyrophosphate + CDP-DG(i-14:0/i-15:0); catalysed by Phosphatidate cytidylyltransferase 2
5. CDP-DG(i-14:0/i-15:0) + Glycerol 3-phosphate => PGP(i-14:0/i-15:0) + Cytidine monophosphate; catalysed by CDP-diacylglycerol--glycerol-3-phosphate 3-phosphatidyltransferase, mitochondrial

## Proteins
Glycerol-3-phosphate dehydrogenase [NAD(+)], cytoplasmic (Gpd1, P13707); Glycerol-3-phosphate dehydrogenase [NAD(+)], cytoplasmic (Gpd1, Q5DTS5); 1-Acyl-sn-glycerol-3-phosphate acyltransferase epsilon (Agpat5, Q9D1E8); 1-acyl-sn-glycerol-3-phosphate acyltransferase epsilon (Agpat5, Q8CGN6); Phosphatidate cytidylyltransferase 2 (Cds2, Q99L43); Phosphatidate cytidylyltransferase 2 (Cds2, Q6NSU1); CDP-diacylglycerol--glycerol-3-phosphate 3-phosphatidyltransferase, mitochondrial (Pgs1, Q8BHF7); CDP-diacylglycerol--glycerol-3-phosphate 3-phosphatidyltransferase, mitochondrial (Pgs1, Q8R4R7); Phosphatidylglycerophosphatase and protein-tyrosine phosphatase 1 (Ptpmt1, Q66GT5); Phosphatidylglycerophosphatase and protein-tyrosine phosphatase 1 (Ptpmt1, Q9D622); Glycerol-3-phosphate acyltransferase; Cardiolipin synthase

## Genes in the diagram
Gpam, Crls1

## Metabolites
CDP-DG(i-14:0/i-15:0); Coenzyme A; Cytidine monophosphate; Cytidine triphosphate; Dihydroxyacetone phosphate; Glycerol 3-phosphate; Hydrogen Ion; Isopentadecanoyl-CoA; Isotetradecanoyl-CoA; LysoPA(i-14:0/0:0); NAD; NADH; PA(i-14:0/i-15:0); PG(16:0/16:0); PGP(i-14:0/i-15:0); Phosphate; Pyrophosphate; Water